Path2Models BMID000000142028: Toluene degradation
Organism: Escherichia coli O157:H7 (strain TW14359 / EHEC)
4 reactions and 5 genes.
The model assigns no subsystems; reactions are grouped by the KEGG pathway of their KEGG reaction, so a group may be only a fragment of its pathway. Arrows are two-way because the pipeline did not curate directions.

reaction | equation | compartment | EC | gene rule | PMID
dienelactone hydrolase | H2O + 3-Chloro-2-methyldienelactone ⇌ H(+) + 3-chloro-2-methyl-maleylacetate | intracellular | 3.1.1.45 | ECSP_3978 or ECSP_4885 | -
dienelactone hydrolase | H2O + 2-chloro-5-methyl-dienelactone ⇌ H(+) + 2-chloro-5-methyl-maleylacetate | intracellular | 3.1.1.-, 3.1.1.45 | ECSP_3978 or ECSP_4885 | -
Toluene,NADPH:oxogen oxidoreductase (3-hydroxylating) | H2O + 3-phenylphenol + NADP(+) ⇌ H(+) + dioxygen + NADPH + toluene | intracellular | 1.14.13.- | ECSP_0790 | -
toluene,NADH:oxygen oxidoreductase (1,2-hydroxylating) | H(+) + NADH(2-) + dioxygen + toluene ⇌ toluene-cis-1,2-dihydrodiol + NAD(+) | intracellular | 1.14.12.11 | ECSP_3484 or ECSP_3486 | -